One subsystem of GCA_040096145.1 (dienerlab/2026_strain_course), a genome-scale metabolic model of an organism or community that the file does not name: 8 reactions and 11 genes.

reaction | equation | compartment | EC | gene rule | PMID
ubiquinol oxidase (H+-transporting) | 5 H+ [cytosol] + O2 [cytosol] + 2 Ubiquinol-8 [cytosol] -> 2 H2O [cytosol] + 5 H+ [extracellular space] + 2 Ubiquinone-8 [cytosol] | several | 7.1.1.3 | (JBBMFH010000005_1_126 or JBBMFH010000006_1_39 or JBBMFH010000017_1_42 or JBBMFH010000034_1_16) and JBBMFH010000005_1_127 | -
fumarate reductase | Fumarate + Menaquinol 8 -> Succinate + Menaquinone 8 | cytosol | 1.3.5.1 | (JBBMFH010000005_1_117 or JBBMFH010000010_1_113 or JBBMFH010000010_1_114 or JBBMFH010000015_1_13) and JBBMFH010000010_1_115 and JBBMFH010000010_1_116 | -
fumarate reductase complex (i.e. FRD, involved in anaerobic respiration, repressed in aerobic respiration) | Succinate + Ubiquinone-8 -> Fumarate + Ubiquinol-8 | cytosol | 1.3.5.1 | (JBBMFH010000005_1_117 or JBBMFH010000010_1_113 or JBBMFH010000010_1_114 or JBBMFH010000015_1_13) and JBBMFH010000010_1_115 and JBBMFH010000010_1_116 | -
fumarate reductase | Fumarate + 2-Demethylmenaquinol 8 -> Succinate + 2-Demethylmenaquinone 8 | cytosol | 1.3.5.1 | (JBBMFH010000005_1_117 or JBBMFH010000010_1_113 or JBBMFH010000010_1_114 or JBBMFH010000015_1_13) and JBBMFH010000010_1_115 and JBBMFH010000010_1_116 | -
Succinic dehydrogenase | Succinate + Ubiquinone-6 -> Fumarate + Ubiquinol-6 | cytosol | 1.3.5.1 | (JBBMFH010000005_1_117 or JBBMFH010000010_1_113 or JBBMFH010000010_1_114 or JBBMFH010000015_1_13) and JBBMFH010000010_1_115 and JBBMFH010000010_1_116 | -
fumarate reductase | Fumarate + Menaquinol6 -> Succinate + Menaquinone6 | cytosol | 1.3.5.1 | (JBBMFH010000005_1_117 or JBBMFH010000010_1_113 or JBBMFH010000010_1_114 or JBBMFH010000015_1_13) and JBBMFH010000010_1_115 and JBBMFH010000010_1_116 | -
succinate dehydrogenase (menaquinol 7:0 proton) | Fumarate [cytosol] + mql7 [extracellular space] <-> Succinate [cytosol] + Menaquinone 7 [extracellular space] | several | 1.3.5.1 | (JBBMFH010000005_1_117 or JBBMFH010000010_1_113 or JBBMFH010000010_1_114 or JBBMFH010000015_1_13) and JBBMFH010000010_1_115 and JBBMFH010000010_1_116 | -
succinate dehydrogenase (methylmenaquinol 7: 0proton) | Fumarate [cytosol] + methymenaquinol 7 [extracellular space] -> Succinate [cytosol] + methylmenaquinone 7 [extracellular space] | several | 1.3.5.1 | (JBBMFH010000005_1_117 or JBBMFH010000010_1_113 or JBBMFH010000010_1_114 or JBBMFH010000015_1_13) and JBBMFH010000010_1_115 and JBBMFH010000010_1_116 | -

Subsystem: succinate to cytochrome bo oxidase electron transfer